One subsystem of Model Exported from COBRA Toolbox (emilpaulitz/PCM), a genome-scale metabolic model of an organism or community that the file does not name: 1231 reactions and 67 genes (part 10 of 46).

- 2 H2O, water [chloroplast] + 4 H+, proton [chloroplast] + 4 Photon [chloroplast] + 2 Plastoquinone-9 [chloroplast] + 0.0101535 prot_G00236 [chloroplast] + 0.00851752 prot_G00247 [chloroplast] + 0.0043989 prot_G00294 [chloroplast] + 0.00585607 prot_G00357 [chloroplast] + 0.00411388 prot_G00602 [chloroplast] + 0.00354605 prot_G00645 [chloroplast] + 0.00334461 prot_G00899 [chloroplast] + 0.00721216 prot_G00996 [chloroplast] + 0.0106338 prot_G01424 [chloroplast] + 0.0170967 prot_G01637 [chloroplast] + 0.0033811 prot_G01673 [chloroplast] + 0.0118793 prot_G01704 [chloroplast] + 0.0266649 prot_G01722 [chloroplast] + 0.0144323 prot_P56761 [chloroplast] + 0.00342562 prot_P56779 [chloroplast] + 0.00150243 prot_P56781 [chloroplast] + 0.0025454 prot_P56782 [chloroplast] + 0.00239724 prot_P56790 [chloroplast] + 0.00163125 prot_P60129 [chloroplast] + 0.00139477 prot_P61839 [chloroplast] + 0.00161446 prot_P62095 [chloroplast] + 0.00152104 prot_P62100 [chloroplast] + 0.00138054 prot_P62109 [chloroplast] + 0.00172321 prot_P62113 [chloroplast] -> O2, oxygen [chloroplast] + 4 H+, proton [thylakoidLumen] + 2 Plastoquinol-9 [chloroplast]. photosystem II (EC 1.10.3.9), encoded by ATSah_0_CG10040 and ATSah_0_CG10620 and ATSah_0_CG10980 and ATSah_0_CG11100 and ATSah_0_1G15510 and ATSah_0_1G42560 and ATSah_0_1G60130 and ATSah_0_1G70900 and ATSah_0_2G15380 and ATSah_0_2G30860 and ATSah_0_3G30240 and ATSah_0_4G29200 and ATSah_0_5G64760 and AtCg00070 and AtCg00080 and AtCg00220 and AtCg00270 and AtCg00300 and AtCg00550 and AtCg00560 and AtCg00570 and AtCg00580 and AtCg00690 and AtCg00700.
- 2 H2O, water [chloroplast] + 4 H+, proton [chloroplast] + 4 Photon [chloroplast] + 2 Plastoquinone-9 [chloroplast] + 0.0101535 prot_G00236 [chloroplast] + 0.00851752 prot_G00247 [chloroplast] + 0.0043989 prot_G00294 [chloroplast] + 0.00585607 prot_G00357 [chloroplast] + 0.00411388 prot_G00602 [chloroplast] + 0.00354605 prot_G00645 [chloroplast] + 0.00334461 prot_G00899 [chloroplast] + 0.00721216 prot_G00996 [chloroplast] + 0.0106338 prot_G01424 [chloroplast] + 0.0115563 prot_G01681 [chloroplast] + 0.0033811 prot_G01701 [chloroplast] + 0.0170967 prot_G01712 [chloroplast] + 0.0266649 prot_G01722 [chloroplast] + 0.0144323 prot_P56761 [chloroplast] + 0.00342562 prot_P56779 [chloroplast] + 0.00150243 prot_P56781 [chloroplast] + 0.0025454 prot_P56782 [chloroplast] + 0.00239724 prot_P56790 [chloroplast] + 0.00163125 prot_P60129 [chloroplast] + 0.00139477 prot_P61839 [chloroplast] + 0.00161446 prot_P62095 [chloroplast] + 0.00152104 prot_P62100 [chloroplast] + 0.00138054 prot_P62109 [chloroplast] + 0.00172321 prot_P62113 [chloroplast] -> O2, oxygen [chloroplast] + 4 H+, proton [thylakoidLumen] + 2 Plastoquinol-9 [chloroplast]. photosystem II (EC 1.10.3.9), encoded by ATSah_0_CG10340 and ATSah_0_CG10620 and ATSah_0_CG10880 and ATSah_0_CG10890 and ATSah_0_1G15510 and ATSah_0_1G42560 and ATSah_0_1G60130 and ATSah_0_1G70900 and ATSah_0_2G15380 and ATSah_0_2G30860 and ATSah_0_3G30240 and ATSah_0_4G29200 and ATSah_0_5G64760 and AtCg00070 and AtCg00080 and AtCg00220 and AtCg00270 and AtCg00300 and AtCg00550 and AtCg00560 and AtCg00570 and AtCg00580 and AtCg00690 and AtCg00700.
- 2 H2O, water [chloroplast] + 4 H+, proton [chloroplast] + 4 Photon [chloroplast] + 2 Plastoquinone-9 [chloroplast] + 0.0101535 prot_G00236 [chloroplast] + 0.00851752 prot_G00247 [chloroplast] + 0.0043989 prot_G00294 [chloroplast] + 0.00585607 prot_G00357 [chloroplast] + 0.00411388 prot_G00602 [chloroplast] + 0.00354605 prot_G00645 [chloroplast] + 0.00334461 prot_G00899 [chloroplast] + 0.00721216 prot_G00996 [chloroplast] + 0.0106338 prot_G01424 [chloroplast] + 0.0266649 prot_G01579 [chloroplast] + 0.0033811 prot_G01591 [chloroplast] + 0.0170967 prot_G01606 [chloroplast] + 0.0118793 prot_G01662 [chloroplast] + 0.0144323 prot_P56761 [chloroplast] + 0.00342562 prot_P56779 [chloroplast] + 0.00150243 prot_P56781 [chloroplast] + 0.0025454 prot_P56782 [chloroplast] + 0.00239724 prot_P56790 [chloroplast] + 0.00163125 prot_P60129 [chloroplast] + 0.00139477 prot_P61839 [chloroplast] + 0.00161446 prot_P62095 [chloroplast] + 0.00152104 prot_P62100 [chloroplast] + 0.00138054 prot_P62109 [chloroplast] + 0.00172321 prot_P62113 [chloroplast] -> O2, oxygen [chloroplast] + 4 H+, proton [thylakoidLumen] + 2 Plastoquinol-9 [chloroplast]. photosystem II (EC 1.10.3.9), encoded by ATSah_0_CG10150 and ATSah_0_CG10480 and ATSah_0_CG10990 and ATSah_0_CG11090 and ATSah_0_1G15510 and ATSah_0_1G42560 and ATSah_0_1G60130 and ATSah_0_1G70900 and ATSah_0_2G15380 and ATSah_0_2G30860 and ATSah_0_3G30240 and ATSah_0_4G29200 and ATSah_0_5G64760 and AtCg00070 and AtCg00080 and AtCg00220 and AtCg00270 and AtCg00300 and AtCg00550 and AtCg00560 and AtCg00570 and AtCg00580 and AtCg00690 and AtCg00700.
- 2 H2O, water [chloroplast] + 4 H+, proton [chloroplast] + 4 Photon [chloroplast] + 2 Plastoquinone-9 [chloroplast] + 0.0101535 prot_G00236 [chloroplast] + 0.00851752 prot_G00247 [chloroplast] + 0.0043989 prot_G00294 [chloroplast] + 0.00585607 prot_G00357 [chloroplast] + 0.00411388 prot_G00602 [chloroplast] + 0.00354605 prot_G00645 [chloroplast] + 0.00334461 prot_G00899 [chloroplast] + 0.00721216 prot_G00996 [chloroplast] + 0.0106338 prot_G01424 [chloroplast] + 0.0266649 prot_G01579 [chloroplast] + 0.0170967 prot_G01637 [chloroplast] + 0.0118793 prot_G01662 [chloroplast] + 0.0033811 prot_G01673 [chloroplast] + 0.0144323 prot_P56761 [chloroplast] + 0.00342562 prot_P56779 [chloroplast] + 0.00150243 prot_P56781 [chloroplast] + 0.0025454 prot_P56782 [chloroplast] + 0.00239724 prot_P56790 [chloroplast] + 0.00163125 prot_P60129 [chloroplast] + 0.00139477 prot_P61839 [chloroplast] + 0.00161446 prot_P62095 [chloroplast] + 0.00152104 prot_P62100 [chloroplast] + 0.00138054 prot_P62109 [chloroplast] + 0.00172321 prot_P62113 [chloroplast] -> O2, oxygen [chloroplast] + 4 H+, proton [thylakoidLumen] + 2 Plastoquinol-9 [chloroplast]. photosystem II (EC 1.10.3.9), encoded by ATSah_0_CG10150 and ATSah_0_CG10480 and ATSah_0_CG10980 and ATSah_0_CG11100 and ATSah_0_1G15510 and ATSah_0_1G42560 and ATSah_0_1G60130 and ATSah_0_1G70900 and ATSah_0_2G15380 and ATSah_0_2G30860 and ATSah_0_3G30240 and ATSah_0_4G29200 and ATSah_0_5G64760 and AtCg00070 and AtCg00080 and AtCg00220 and AtCg00270 and AtCg00300 and AtCg00550 and AtCg00560 and AtCg00570 and AtCg00580 and AtCg00690 and AtCg00700.
- 2 H2O, water [chloroplast] + 4 H+, proton [chloroplast] + 4 Photon [chloroplast] + 2 Plastoquinone-9 [chloroplast] + 0.0101535 prot_G00236 [chloroplast] + 0.00851752 prot_G00247 [chloroplast] + 0.0043989 prot_G00294 [chloroplast] + 0.00585607 prot_G00357 [chloroplast] + 0.00411388 prot_G00602 [chloroplast] + 0.00354605 prot_G00645 [chloroplast] + 0.00334461 prot_G00899 [chloroplast] + 0.00721216 prot_G00996 [chloroplast] + 0.0106338 prot_G01424 [chloroplast] + 0.0266649 prot_G01579 [chloroplast] + 0.0170967 prot_G01606 [chloroplast] + 0.0033811 prot_G01673 [chloroplast] + 0.0118793 prot_G01704 [chloroplast] + 0.0144323 prot_P56761 [chloroplast] + 0.00342562 prot_P56779 [chloroplast] + 0.00150243 prot_P56781 [chloroplast] + 0.0025454 prot_P56782 [chloroplast] + 0.00239724 prot_P56790 [chloroplast] + 0.00163125 prot_P60129 [chloroplast] + 0.00139477 prot_P61839 [chloroplast] + 0.00161446 prot_P62095 [chloroplast] + 0.00152104 prot_P62100 [chloroplast] + 0.00138054 prot_P62109 [chloroplast] + 0.00172321 prot_P62113 [chloroplast] -> O2, oxygen [chloroplast] + 4 H+, proton [thylakoidLumen] + 2 Plastoquinol-9 [chloroplast]. photosystem II (EC 1.10.3.9), encoded by ATSah_0_CG10040 and ATSah_0_CG10480 and ATSah_0_CG11090 and ATSah_0_CG11100 and ATSah_0_1G15510 and ATSah_0_1G42560 and ATSah_0_1G60130 and ATSah_0_1G70900 and ATSah_0_2G15380 and ATSah_0_2G30860 and ATSah_0_3G30240 and ATSah_0_4G29200 and ATSah_0_5G64760 and AtCg00070 and AtCg00080 and AtCg00220 and AtCg00270 and AtCg00300 and AtCg00550 and AtCg00560 and AtCg00570 and AtCg00580 and AtCg00690 and AtCg00700.
- 2 H2O, water [chloroplast] + 4 H+, proton [chloroplast] + 4 Photon [chloroplast] + 2 Plastoquinone-9 [chloroplast] + 0.0101535 prot_G00236 [chloroplast] + 0.00851752 prot_G00247 [chloroplast] + 0.0043989 prot_G00294 [chloroplast] + 0.00585607 prot_G00357 [chloroplast] + 0.00411388 prot_G00602 [chloroplast] + 0.00354605 prot_G00645 [chloroplast] + 0.00334461 prot_G00899 [chloroplast] + 0.00721216 prot_G00996 [chloroplast] + 0.0106338 prot_G01424 [chloroplast] + 0.0266649 prot_G01579 [chloroplast] + 0.0170967 prot_G01637 [chloroplast] + 0.0115563 prot_G01681 [chloroplast] + 0.0033811 prot_G01701 [chloroplast] + 0.0144323 prot_P56761 [chloroplast] + 0.00342562 prot_P56779 [chloroplast] + 0.00150243 prot_P56781 [chloroplast] + 0.0025454 prot_P56782 [chloroplast] + 0.00239724 prot_P56790 [chloroplast] + 0.00163125 prot_P60129 [chloroplast] + 0.00139477 prot_P61839 [chloroplast] + 0.00161446 prot_P62095 [chloroplast] + 0.00152104 prot_P62100 [chloroplast] + 0.00138054 prot_P62109 [chloroplast] + 0.00172321 prot_P62113 [chloroplast] -> O2, oxygen [chloroplast] + 4 H+, proton [thylakoidLumen] + 2 Plastoquinol-9 [chloroplast]. photosystem II (EC 1.10.3.9), encoded by ATSah_0_CG10340 and ATSah_0_CG10480 and ATSah_0_CG10890 and ATSah_0_CG10980 and ATSah_0_1G15510 and ATSah_0_1G42560 and ATSah_0_1G60130 and ATSah_0_1G70900 and ATSah_0_2G15380 and ATSah_0_2G30860 and ATSah_0_3G30240 and ATSah_0_4G29200 and ATSah_0_5G64760 and AtCg00070 and AtCg00080 and AtCg00220 and AtCg00270 and AtCg00300 and AtCg00550 and AtCg00560 and AtCg00570 and AtCg00580 and AtCg00690 and AtCg00700.
- 2 H2O, water [chloroplast] + 4 H+, proton [chloroplast] + 4 Photon [chloroplast] + 2 Plastoquinone-9 [chloroplast] + 0.0101535 prot_G00236 [chloroplast] + 0.00851752 prot_G00247 [chloroplast] + 0.0043989 prot_G00294 [chloroplast] + 0.00585607 prot_G00357 [chloroplast] + 0.00411388 prot_G00602 [chloroplast] + 0.00354605 prot_G00645 [chloroplast] + 0.00334461 prot_G00899 [chloroplast] + 0.00721216 prot_G00996 [chloroplast] + 0.0106338 prot_G01424 [chloroplast] + 0.0170967 prot_G01606 [chloroplast] + 0.0033811 prot_G01701 [chloroplast] + 0.0118793 prot_G01719 [chloroplast] + 0.0266649 prot_G01722 [chloroplast] + 0.0144323 prot_P56761 [chloroplast] + 0.00342562 prot_P56779 [chloroplast] + 0.00150243 prot_P56781 [chloroplast] + 0.0025454 prot_P56782 [chloroplast] + 0.00239724 prot_P56790 [chloroplast] + 0.00163125 prot_P60129 [chloroplast] + 0.00139477 prot_P61839 [chloroplast] + 0.00161446 prot_P62095 [chloroplast] + 0.00152104 prot_P62100 [chloroplast] + 0.00138054 prot_P62109 [chloroplast] + 0.00172321 prot_P62113 [chloroplast] -> O2, oxygen [chloroplast] + 4 H+, proton [thylakoidLumen] + 2 Plastoquinol-9 [chloroplast]. photosystem II (EC 1.10.3.9), encoded by ATSah_0_CG10620 and ATSah_0_CG10890 and ATSah_0_CG11090 and ATSah_0_CG11620 and ATSah_0_1G15510 and ATSah_0_1G42560 and ATSah_0_1G60130 and ATSah_0_1G70900 and ATSah_0_2G15380 and ATSah_0_2G30860 and ATSah_0_3G30240 and ATSah_0_4G29200 and ATSah_0_5G64760 and AtCg00070 and AtCg00080 and AtCg00220 and AtCg00270 and AtCg00300 and AtCg00550 and AtCg00560 and AtCg00570 and AtCg00580 and AtCg00690 and AtCg00700.
- 2 H2O, water [chloroplast] + 4 H+, proton [chloroplast] + 4 Photon [chloroplast] + 2 Plastoquinone-9 [chloroplast] + 0.0101535 prot_G00236 [chloroplast] + 0.00851752 prot_G00247 [chloroplast] + 0.0043989 prot_G00294 [chloroplast] + 0.00585607 prot_G00357 [chloroplast] + 0.00411388 prot_G00602 [chloroplast] + 0.00354605 prot_G00645 [chloroplast] + 0.00334461 prot_G00899 [chloroplast] + 0.00721216 prot_G00996 [chloroplast] + 0.0106338 prot_G01424 [chloroplast] + 0.0266649 prot_G01579 [chloroplast] + 0.0033811 prot_G01591 [chloroplast] + 0.0115563 prot_G01681 [chloroplast] + 0.0170967 prot_G01712 [chloroplast] + 0.0144323 prot_P56761 [chloroplast] + 0.00342562 prot_P56779 [chloroplast] + 0.00150243 prot_P56781 [chloroplast] + 0.0025454 prot_P56782 [chloroplast] + 0.00239724 prot_P56790 [chloroplast] + 0.00163125 prot_P60129 [chloroplast] + 0.00139477 prot_P61839 [chloroplast] + 0.00161446 prot_P62095 [chloroplast] + 0.00152104 prot_P62100 [chloroplast] + 0.00138054 prot_P62109 [chloroplast] + 0.00172321 prot_P62113 [chloroplast] -> O2, oxygen [chloroplast] + 4 H+, proton [thylakoidLumen] + 2 Plastoquinol-9 [chloroplast]. photosystem II (EC 1.10.3.9), encoded by ATSah_0_CG10340 and ATSah_0_CG10480 and ATSah_0_CG10880 and ATSah_0_CG10990 and ATSah_0_1G15510 and ATSah_0_1G42560 and ATSah_0_1G60130 and ATSah_0_1G70900 and ATSah_0_2G15380 and ATSah_0_2G30860 and ATSah_0_3G30240 and ATSah_0_4G29200 and ATSah_0_5G64760 and AtCg00070 and AtCg00080 and AtCg00220 and AtCg00270 and AtCg00300 and AtCg00550 and AtCg00560 and AtCg00570 and AtCg00580 and AtCg00690 and AtCg00700.
- 2 H2O, water [chloroplast] + 4 H+, proton [chloroplast] + 4 Photon [chloroplast] + 2 Plastoquinone-9 [chloroplast] + 0.0101535 prot_G00236 [chloroplast] + 0.00851752 prot_G00247 [chloroplast] + 0.0043989 prot_G00294 [chloroplast] + 0.00585607 prot_G00357 [chloroplast] + 0.00411388 prot_G00602 [chloroplast] + 0.00354605 prot_G00645 [chloroplast] + 0.00334461 prot_G00899 [chloroplast] + 0.00721216 prot_G00996 [chloroplast] + 0.0106338 prot_G01424 [chloroplast] + 0.0170967 prot_G01606 [chloroplast] + 0.0266649 prot_G01623 [chloroplast] + 0.0118793 prot_G01662 [chloroplast] + 0.0033811 prot_G01701 [chloroplast] + 0.0144323 prot_P56761 [chloroplast] + 0.00342562 prot_P56779 [chloroplast] + 0.00150243 prot_P56781 [chloroplast] + 0.0025454 prot_P56782 [chloroplast] + 0.00239724 prot_P56790 [chloroplast] + 0.00163125 prot_P60129 [chloroplast] + 0.00139477 prot_P61839 [chloroplast] + 0.00161446 prot_P62095 [chloroplast] + 0.00152104 prot_P62100 [chloroplast] + 0.00138054 prot_P62109 [chloroplast] + 0.00172321 prot_P62113 [chloroplast] -> O2, oxygen [chloroplast] + 4 H+, proton [thylakoidLumen] + 2 Plastoquinol-9 [chloroplast]. photosystem II (EC 1.10.3.9), encoded by ATSah_0_CG10150 and ATSah_0_CG10560 and ATSah_0_CG10890 and ATSah_0_CG11090 and ATSah_0_1G15510 and ATSah_0_1G42560 and ATSah_0_1G60130 and ATSah_0_1G70900 and ATSah_0_2G15380 and ATSah_0_2G30860 and ATSah_0_3G30240 and ATSah_0_4G29200 and ATSah_0_5G64760 and AtCg00070 and AtCg00080 and AtCg00220 and AtCg00270 and AtCg00300 and AtCg00550 and AtCg00560 and AtCg00570 and AtCg00580 and AtCg00690 and AtCg00700.
- 2 H2O, water [chloroplast] + 4 H+, proton [chloroplast] + 4 Photon [chloroplast] + 2 Plastoquinone-9 [chloroplast] + 0.0101535 prot_G00236 [chloroplast] + 0.00851752 prot_G00247 [chloroplast] + 0.0043989 prot_G00294 [chloroplast] + 0.00585607 prot_G00357 [chloroplast] + 0.00411388 prot_G00602 [chloroplast] + 0.00354605 prot_G00645 [chloroplast] + 0.00334461 prot_G00899 [chloroplast] + 0.00721216 prot_G00996 [chloroplast] + 0.0106338 prot_G01424 [chloroplast] + 0.0266649 prot_G01623 [chloroplast] + 0.0118793 prot_G01662 [chloroplast] + 0.0033811 prot_G01673 [chloroplast] + 0.0170967 prot_G01712 [chloroplast] + 0.0144323 prot_P56761 [chloroplast] + 0.00342562 prot_P56779 [chloroplast] + 0.00150243 prot_P56781 [chloroplast] + 0.0025454 prot_P56782 [chloroplast] + 0.00239724 prot_P56790 [chloroplast] + 0.00163125 prot_P60129 [chloroplast] + 0.00139477 prot_P61839 [chloroplast] + 0.00161446 prot_P62095 [chloroplast] + 0.00152104 prot_P62100 [chloroplast] + 0.00138054 prot_P62109 [chloroplast] + 0.00172321 prot_P62113 [chloroplast] -> O2, oxygen [chloroplast] + 4 H+, proton [thylakoidLumen] + 2 Plastoquinol-9 [chloroplast]. photosystem II (EC 1.10.3.9), encoded by ATSah_0_CG10150 and ATSah_0_CG10560 and ATSah_0_CG10880 and ATSah_0_CG11100 and ATSah_0_1G15510 and ATSah_0_1G42560 and ATSah_0_1G60130 and ATSah_0_1G70900 and ATSah_0_2G15380 and ATSah_0_2G30860 and ATSah_0_3G30240 and ATSah_0_4G29200 and ATSah_0_5G64760 and AtCg00070 and AtCg00080 and AtCg00220 and AtCg00270 and AtCg00300 and AtCg00550 and AtCg00560 and AtCg00570 and AtCg00580 and AtCg00690 and AtCg00700.
- 2 H2O, water [chloroplast] + 4 H+, proton [chloroplast] + 4 Photon [chloroplast] + 2 Plastoquinone-9 [chloroplast] + 0.0101535 prot_G00236 [chloroplast] + 0.00851752 prot_G00247 [chloroplast] + 0.0043989 prot_G00294 [chloroplast] + 0.00585607 prot_G00357 [chloroplast] + 0.00411388 prot_G00602 [chloroplast] + 0.00354605 prot_G00645 [chloroplast] + 0.00334461 prot_G00899 [chloroplast] + 0.00721216 prot_G00996 [chloroplast] + 0.0106338 prot_G01424 [chloroplast] + 0.0170967 prot_G01637 [chloroplast] + 0.0118793 prot_G01662 [chloroplast] + 0.0033811 prot_G01701 [chloroplast] + 0.0266649 prot_G01737 [chloroplast] + 0.0144323 prot_P56761 [chloroplast] + 0.00342562 prot_P56779 [chloroplast] + 0.00150243 prot_P56781 [chloroplast] + 0.0025454 prot_P56782 [chloroplast] + 0.00239724 prot_P56790 [chloroplast] + 0.00163125 prot_P60129 [chloroplast] + 0.00139477 prot_P61839 [chloroplast] + 0.00161446 prot_P62095 [chloroplast] + 0.00152104 prot_P62100 [chloroplast] + 0.00138054 prot_P62109 [chloroplast] + 0.00172321 prot_P62113 [chloroplast] -> O2, oxygen [chloroplast] + 4 H+, proton [thylakoidLumen] + 2 Plastoquinol-9 [chloroplast]. photosystem II (EC 1.10.3.9), encoded by ATSah_0_CG10150 and ATSah_0_CG10660 and ATSah_0_CG10890 and ATSah_0_CG10980 and ATSah_0_1G15510 and ATSah_0_1G42560 and ATSah_0_1G60130 and ATSah_0_1G70900 and ATSah_0_2G15380 and ATSah_0_2G30860 and ATSah_0_3G30240 and ATSah_0_4G29200 and ATSah_0_5G64760 and AtCg00070 and AtCg00080 and AtCg00220 and AtCg00270 and AtCg00300 and AtCg00550 and AtCg00560 and AtCg00570 and AtCg00580 and AtCg00690 and AtCg00700.
- 2 H2O, water [chloroplast] + 4 H+, proton [chloroplast] + 4 Photon [chloroplast] + 2 Plastoquinone-9 [chloroplast] + 0.0101535 prot_G00236 [chloroplast] + 0.00851752 prot_G00247 [chloroplast] + 0.0043989 prot_G00294 [chloroplast] + 0.00585607 prot_G00357 [chloroplast] + 0.00411388 prot_G00602 [chloroplast] + 0.00354605 prot_G00645 [chloroplast] + 0.00334461 prot_G00899 [chloroplast] + 0.00721216 prot_G00996 [chloroplast] + 0.0106338 prot_G01424 [chloroplast] + 0.0033811 prot_G01591 [chloroplast] + 0.0118793 prot_G01662 [chloroplast] + 0.0170967 prot_G01712 [chloroplast] + 0.0266649 prot_G01737 [chloroplast] + 0.0144323 prot_P56761 [chloroplast] + 0.00342562 prot_P56779 [chloroplast] + 0.00150243 prot_P56781 [chloroplast] + 0.0025454 prot_P56782 [chloroplast] + 0.00239724 prot_P56790 [chloroplast] + 0.00163125 prot_P60129 [chloroplast] + 0.00139477 prot_P61839 [chloroplast] + 0.00161446 prot_P62095 [chloroplast] + 0.00152104 prot_P62100 [chloroplast] + 0.00138054 prot_P62109 [chloroplast] + 0.00172321 prot_P62113 [chloroplast] -> O2, oxygen [chloroplast] + 4 H+, proton [thylakoidLumen] + 2 Plastoquinol-9 [chloroplast]. photosystem II (EC 1.10.3.9), encoded by ATSah_0_CG10150 and ATSah_0_CG10660 and ATSah_0_CG10880 and ATSah_0_CG10990 and ATSah_0_1G15510 and ATSah_0_1G42560 and ATSah_0_1G60130 and ATSah_0_1G70900 and ATSah_0_2G15380 and ATSah_0_2G30860 and ATSah_0_3G30240 and ATSah_0_4G29200 and ATSah_0_5G64760 and AtCg00070 and AtCg00080 and AtCg00220 and AtCg00270 and AtCg00300 and AtCg00550 and AtCg00560 and AtCg00570 and AtCg00580 and AtCg00690 and AtCg00700.
- 2 H2O, water [chloroplast] + 4 H+, proton [chloroplast] + 4 Photon [chloroplast] + 2 Plastoquinone-9 [chloroplast] + 0.0101535 prot_G00236 [chloroplast] + 0.00851752 prot_G00247 [chloroplast] + 0.0043989 prot_G00294 [chloroplast] + 0.00585607 prot_G00357 [chloroplast] + 0.00411388 prot_G00602 [chloroplast] + 0.00354605 prot_G00645 [chloroplast] + 0.00334461 prot_G00899 [chloroplast] + 0.00721216 prot_G00996 [chloroplast] + 0.0106338 prot_G01424 [chloroplast] + 0.0033811 prot_G01591 [chloroplast] + 0.0266649 prot_G01623 [chloroplast] + 0.0170967 prot_G01637 [chloroplast] + 0.0118793 prot_G01662 [chloroplast] + 0.0144323 prot_P56761 [chloroplast] + 0.00342562 prot_P56779 [chloroplast] + 0.00150243 prot_P56781 [chloroplast] + 0.0025454 prot_P56782 [chloroplast] + 0.00239724 prot_P56790 [chloroplast] + 0.00163125 prot_P60129 [chloroplast] + 0.00139477 prot_P61839 [chloroplast] + 0.00161446 prot_P62095 [chloroplast] + 0.00152104 prot_P62100 [chloroplast] + 0.00138054 prot_P62109 [chloroplast] + 0.00172321 prot_P62113 [chloroplast] -> O2, oxygen [chloroplast] + 4 H+, proton [thylakoidLumen] + 2 Plastoquinol-9 [chloroplast]. photosystem II (EC 1.10.3.9), encoded by ATSah_0_CG10150 and ATSah_0_CG10560 and ATSah_0_CG10980 and ATSah_0_CG10990 and ATSah_0_1G15510 and ATSah_0_1G42560 and ATSah_0_1G60130 and ATSah_0_1G70900 and ATSah_0_2G15380 and ATSah_0_2G30860 and ATSah_0_3G30240 and ATSah_0_4G29200 and ATSah_0_5G64760 and AtCg00070 and AtCg00080 and AtCg00220 and AtCg00270 and AtCg00300 and AtCg00550 and AtCg00560 and AtCg00570 and AtCg00580 and AtCg00690 and AtCg00700.
- 2 H2O, water [chloroplast] + 4 H+, proton [chloroplast] + 4 Photon [chloroplast] + 2 Plastoquinone-9 [chloroplast] + 0.0101535 prot_G00236 [chloroplast] + 0.00851752 prot_G00247 [chloroplast] + 0.0043989 prot_G00294 [chloroplast] + 0.00585607 prot_G00357 [chloroplast] + 0.00411388 prot_G00602 [chloroplast] + 0.00354605 prot_G00645 [chloroplast] + 0.00334461 prot_G00899 [chloroplast] + 0.00721216 prot_G00996 [chloroplast] + 0.0106338 prot_G01424 [chloroplast] + 0.0170967 prot_G01606 [chloroplast] + 0.0033811 prot_G01701 [chloroplast] + 0.0118793 prot_G01704 [chloroplast] + 0.0266649 prot_G01737 [chloroplast] + 0.0144323 prot_P56761 [chloroplast] + 0.00342562 prot_P56779 [chloroplast] + 0.00150243 prot_P56781 [chloroplast] + 0.0025454 prot_P56782 [chloroplast] + 0.00239724 prot_P56790 [chloroplast] + 0.00163125 prot_P60129 [chloroplast] + 0.00139477 prot_P61839 [chloroplast] + 0.00161446 prot_P62095 [chloroplast] + 0.00152104 prot_P62100 [chloroplast] + 0.00138054 prot_P62109 [chloroplast] + 0.00172321 prot_P62113 [chloroplast] -> O2, oxygen [chloroplast] + 4 H+, proton [thylakoidLumen] + 2 Plastoquinol-9 [chloroplast]. photosystem II (EC 1.10.3.9), encoded by ATSah_0_CG10040 and ATSah_0_CG10660 and ATSah_0_CG10890 and ATSah_0_CG11090 and ATSah_0_1G15510 and ATSah_0_1G42560 and ATSah_0_1G60130 and ATSah_0_1G70900 and ATSah_0_2G15380 and ATSah_0_2G30860 and ATSah_0_3G30240 and ATSah_0_4G29200 and ATSah_0_5G64760 and AtCg00070 and AtCg00080 and AtCg00220 and AtCg00270 and AtCg00300 and AtCg00550 and AtCg00560 and AtCg00570 and AtCg00580 and AtCg00690 and AtCg00700.
- 2 H2O, water [chloroplast] + 4 H+, proton [chloroplast] + 4 Photon [chloroplast] + 2 Plastoquinone-9 [chloroplast] + 0.0101535 prot_G00236 [chloroplast] + 0.00851752 prot_G00247 [chloroplast] + 0.0043989 prot_G00294 [chloroplast] + 0.00585607 prot_G00357 [chloroplast] + 0.00411388 prot_G00602 [chloroplast] + 0.00354605 prot_G00645 [chloroplast] + 0.00334461 prot_G00899 [chloroplast] + 0.00721216 prot_G00996 [chloroplast] + 0.0106338 prot_G01424 [chloroplast] + 0.0033811 prot_G01673 [chloroplast] + 0.0118793 prot_G01704 [chloroplast] + 0.0170967 prot_G01712 [chloroplast] + 0.0266649 prot_G01737 [chloroplast] + 0.0144323 prot_P56761 [chloroplast] + 0.00342562 prot_P56779 [chloroplast] + 0.00150243 prot_P56781 [chloroplast] + 0.0025454 prot_P56782 [chloroplast] + 0.00239724 prot_P56790 [chloroplast] + 0.00163125 prot_P60129 [chloroplast] + 0.00139477 prot_P61839 [chloroplast] + 0.00161446 prot_P62095 [chloroplast] + 0.00152104 prot_P62100 [chloroplast] + 0.00138054 prot_P62109 [chloroplast] + 0.00172321 prot_P62113 [chloroplast] -> O2, oxygen [chloroplast] + 4 H+, proton [thylakoidLumen] + 2 Plastoquinol-9 [chloroplast]. photosystem II (EC 1.10.3.9), encoded by ATSah_0_CG10040 and ATSah_0_CG10660 and ATSah_0_CG10880 and ATSah_0_CG11100 and ATSah_0_1G15510 and ATSah_0_1G42560 and ATSah_0_1G60130 and ATSah_0_1G70900 and ATSah_0_2G15380 and ATSah_0_2G30860 and ATSah_0_3G30240 and ATSah_0_4G29200 and ATSah_0_5G64760 and AtCg00070 and AtCg00080 and AtCg00220 and AtCg00270 and AtCg00300 and AtCg00550 and AtCg00560 and AtCg00570 and AtCg00580 and AtCg00690 and AtCg00700.
- 2 H2O, water [chloroplast] + 4 H+, proton [chloroplast] + 4 Photon [chloroplast] + 2 Plastoquinone-9 [chloroplast] + 0.0101535 prot_G00236 [chloroplast] + 0.00851752 prot_G00247 [chloroplast] + 0.0043989 prot_G00294 [chloroplast] + 0.00585607 prot_G00357 [chloroplast] + 0.00411388 prot_G00602 [chloroplast] + 0.00354605 prot_G00645 [chloroplast] + 0.00334461 prot_G00899 [chloroplast] + 0.00721216 prot_G00996 [chloroplast] + 0.0106338 prot_G01424 [chloroplast] + 0.0033811 prot_G01591 [chloroplast] + 0.0170967 prot_G01606 [chloroplast] + 0.0266649 prot_G01623 [chloroplast] + 0.0118793 prot_G01704 [chloroplast] + 0.0144323 prot_P56761 [chloroplast] + 0.00342562 prot_P56779 [chloroplast] + 0.00150243 prot_P56781 [chloroplast] + 0.0025454 prot_P56782 [chloroplast] + 0.00239724 prot_P56790 [chloroplast] + 0.00163125 prot_P60129 [chloroplast] + 0.00139477 prot_P61839 [chloroplast] + 0.00161446 prot_P62095 [chloroplast] + 0.00152104 prot_P62100 [chloroplast] + 0.00138054 prot_P62109 [chloroplast] + 0.00172321 prot_P62113 [chloroplast] -> O2, oxygen [chloroplast] + 4 H+, proton [thylakoidLumen] + 2 Plastoquinol-9 [chloroplast]. photosystem II (EC 1.10.3.9), encoded by ATSah_0_CG10040 and ATSah_0_CG10560 and ATSah_0_CG10990 and ATSah_0_CG11090 and ATSah_0_1G15510 and ATSah_0_1G42560 and ATSah_0_1G60130 and ATSah_0_1G70900 and ATSah_0_2G15380 and ATSah_0_2G30860 and ATSah_0_3G30240 and ATSah_0_4G29200 and ATSah_0_5G64760 and AtCg00070 and AtCg00080 and AtCg00220 and AtCg00270 and AtCg00300 and AtCg00550 and AtCg00560 and AtCg00570 and AtCg00580 and AtCg00690 and AtCg00700.
- 2 H2O, water [chloroplast] + 4 H+, proton [chloroplast] + 4 Photon [chloroplast] + 2 Plastoquinone-9 [chloroplast] + 0.0101535 prot_G00236 [chloroplast] + 0.00851752 prot_G00247 [chloroplast] + 0.0043989 prot_G00294 [chloroplast] + 0.00585607 prot_G00357 [chloroplast] + 0.00411388 prot_G00602 [chloroplast] + 0.00354605 prot_G00645 [chloroplast] + 0.00334461 prot_G00899 [chloroplast] + 0.00721216 prot_G00996 [chloroplast] + 0.0106338 prot_G01424 [chloroplast] + 0.0266649 prot_G01623 [chloroplast] + 0.0170967 prot_G01637 [chloroplast] + 0.0033811 prot_G01673 [chloroplast] + 0.0118793 prot_G01704 [chloroplast] + 0.0144323 prot_P56761 [chloroplast] + 0.00342562 prot_P56779 [chloroplast] + 0.00150243 prot_P56781 [chloroplast] + 0.0025454 prot_P56782 [chloroplast] + 0.00239724 prot_P56790 [chloroplast] + 0.00163125 prot_P60129 [chloroplast] + 0.00139477 prot_P61839 [chloroplast] + 0.00161446 prot_P62095 [chloroplast] + 0.00152104 prot_P62100 [chloroplast] + 0.00138054 prot_P62109 [chloroplast] + 0.00172321 prot_P62113 [chloroplast] -> O2, oxygen [chloroplast] + 4 H+, proton [thylakoidLumen] + 2 Plastoquinol-9 [chloroplast]. photosystem II (EC 1.10.3.9), encoded by ATSah_0_CG10040 and ATSah_0_CG10560 and ATSah_0_CG10980 and ATSah_0_CG11100 and ATSah_0_1G15510 and ATSah_0_1G42560 and ATSah_0_1G60130 and ATSah_0_1G70900 and ATSah_0_2G15380 and ATSah_0_2G30860 and ATSah_0_3G30240 and ATSah_0_4G29200 and ATSah_0_5G64760 and AtCg00070 and AtCg00080 and AtCg00220 and AtCg00270 and AtCg00300 and AtCg00550 and AtCg00560 and AtCg00570 and AtCg00580 and AtCg00690 and AtCg00700.
- 2 H2O, water [chloroplast] + 4 H+, proton [chloroplast] + 4 Photon [chloroplast] + 2 Plastoquinone-9 [chloroplast] + 0.0101535 prot_G00236 [chloroplast] + 0.00851752 prot_G00247 [chloroplast] + 0.0043989 prot_G00294 [chloroplast] + 0.00585607 prot_G00357 [chloroplast] + 0.00411388 prot_G00602 [chloroplast] + 0.00354605 prot_G00645 [chloroplast] + 0.00334461 prot_G00899 [chloroplast] + 0.00721216 prot_G00996 [chloroplast] + 0.0106338 prot_G01424 [chloroplast] + 0.0033811 prot_G01673 [chloroplast] + 0.0170967 prot_G01712 [chloroplast] + 0.0118793 prot_G01719 [chloroplast] + 0.0266649 prot_G01722 [chloroplast] + 0.0144323 prot_P56761 [chloroplast] + 0.00342562 prot_P56779 [chloroplast] + 0.00150243 prot_P56781 [chloroplast] + 0.0025454 prot_P56782 [chloroplast] + 0.00239724 prot_P56790 [chloroplast] + 0.00163125 prot_P60129 [chloroplast] + 0.00139477 prot_P61839 [chloroplast] + 0.00161446 prot_P62095 [chloroplast] + 0.00152104 prot_P62100 [chloroplast] + 0.00138054 prot_P62109 [chloroplast] + 0.00172321 prot_P62113 [chloroplast] -> O2, oxygen [chloroplast] + 4 H+, proton [thylakoidLumen] + 2 Plastoquinol-9 [chloroplast]. photosystem II (EC 1.10.3.9), encoded by ATSah_0_CG10620 and ATSah_0_CG10880 and ATSah_0_CG11100 and ATSah_0_CG11620 and ATSah_0_1G15510 and ATSah_0_1G42560 and ATSah_0_1G60130 and ATSah_0_1G70900 and ATSah_0_2G15380 and ATSah_0_2G30860 and ATSah_0_3G30240 and ATSah_0_4G29200 and ATSah_0_5G64760 and AtCg00070 and AtCg00080 and AtCg00220 and AtCg00270 and AtCg00300 and AtCg00550 and AtCg00560 and AtCg00570 and AtCg00580 and AtCg00690 and AtCg00700.
- 2 H2O, water [chloroplast] + 4 H+, proton [chloroplast] + 4 Photon [chloroplast] + 2 Plastoquinone-9 [chloroplast] + 0.0101535 prot_G00236 [chloroplast] + 0.00851752 prot_G00247 [chloroplast] + 0.0043989 prot_G00294 [chloroplast] + 0.00585607 prot_G00357 [chloroplast] + 0.00411388 prot_G00602 [chloroplast] + 0.00354605 prot_G00645 [chloroplast] + 0.00334461 prot_G00899 [chloroplast] + 0.00721216 prot_G00996 [chloroplast] + 0.0106338 prot_G01424 [chloroplast] + 0.0266649 prot_G01623 [chloroplast] + 0.0115563 prot_G01681 [chloroplast] + 0.0033811 prot_G01701 [chloroplast] + 0.0170967 prot_G01712 [chloroplast] + 0.0144323 prot_P56761 [chloroplast] + 0.00342562 prot_P56779 [chloroplast] + 0.00150243 prot_P56781 [chloroplast] + 0.0025454 prot_P56782 [chloroplast] + 0.00239724 prot_P56790 [chloroplast] + 0.00163125 prot_P60129 [chloroplast] + 0.00139477 prot_P61839 [chloroplast] + 0.00161446 prot_P62095 [chloroplast] + 0.00152104 prot_P62100 [chloroplast] + 0.00138054 prot_P62109 [chloroplast] + 0.00172321 prot_P62113 [chloroplast] -> O2, oxygen [chloroplast] + 4 H+, proton [thylakoidLumen] + 2 Plastoquinol-9 [chloroplast]. photosystem II (EC 1.10.3.9), encoded by ATSah_0_CG10340 and ATSah_0_CG10560 and ATSah_0_CG10880 and ATSah_0_CG10890 and ATSah_0_1G15510 and ATSah_0_1G42560 and ATSah_0_1G60130 and ATSah_0_1G70900 and ATSah_0_2G15380 and ATSah_0_2G30860 and ATSah_0_3G30240 and ATSah_0_4G29200 and ATSah_0_5G64760 and AtCg00070 and AtCg00080 and AtCg00220 and AtCg00270 and AtCg00300 and AtCg00550 and AtCg00560 and AtCg00570 and AtCg00580 and AtCg00690 and AtCg00700.
- 2 H2O, water [chloroplast] + 4 H+, proton [chloroplast] + 4 Photon [chloroplast] + 2 Plastoquinone-9 [chloroplast] + 0.0101535 prot_G00236 [chloroplast] + 0.00851752 prot_G00247 [chloroplast] + 0.0043989 prot_G00294 [chloroplast] + 0.00585607 prot_G00357 [chloroplast] + 0.00411388 prot_G00602 [chloroplast] + 0.00354605 prot_G00645 [chloroplast] + 0.00334461 prot_G00899 [chloroplast] + 0.00721216 prot_G00996 [chloroplast] + 0.0106338 prot_G01424 [chloroplast] + 0.0033811 prot_G01591 [chloroplast] + 0.0170967 prot_G01637 [chloroplast] + 0.0118793 prot_G01704 [chloroplast] + 0.0266649 prot_G01737 [chloroplast] + 0.0144323 prot_P56761 [chloroplast] + 0.00342562 prot_P56779 [chloroplast] + 0.00150243 prot_P56781 [chloroplast] + 0.0025454 prot_P56782 [chloroplast] + 0.00239724 prot_P56790 [chloroplast] + 0.00163125 prot_P60129 [chloroplast] + 0.00139477 prot_P61839 [chloroplast] + 0.00161446 prot_P62095 [chloroplast] + 0.00152104 prot_P62100 [chloroplast] + 0.00138054 prot_P62109 [chloroplast] + 0.00172321 prot_P62113 [chloroplast] -> O2, oxygen [chloroplast] + 4 H+, proton [thylakoidLumen] + 2 Plastoquinol-9 [chloroplast]. photosystem II (EC 1.10.3.9), encoded by ATSah_0_CG10040 and ATSah_0_CG10660 and ATSah_0_CG10980 and ATSah_0_CG10990 and ATSah_0_1G15510 and ATSah_0_1G42560 and ATSah_0_1G60130 and ATSah_0_1G70900 and ATSah_0_2G15380 and ATSah_0_2G30860 and ATSah_0_3G30240 and ATSah_0_4G29200 and ATSah_0_5G64760 and AtCg00070 and AtCg00080 and AtCg00220 and AtCg00270 and AtCg00300 and AtCg00550 and AtCg00560 and AtCg00570 and AtCg00580 and AtCg00690 and AtCg00700.
- 2 H2O, water [chloroplast] + 4 H+, proton [chloroplast] + 4 Photon [chloroplast] + 2 Plastoquinone-9 [chloroplast] + 0.0101535 prot_G00236 [chloroplast] + 0.00851752 prot_G00247 [chloroplast] + 0.0043989 prot_G00294 [chloroplast] + 0.00585607 prot_G00357 [chloroplast] + 0.00411388 prot_G00602 [chloroplast] + 0.00354605 prot_G00645 [chloroplast] + 0.00334461 prot_G00899 [chloroplast] + 0.00721216 prot_G00996 [chloroplast] + 0.0106338 prot_G01424 [chloroplast] + 0.0170967 prot_G01637 [chloroplast] + 0.0118793 prot_G01662 [chloroplast] + 0.0033811 prot_G01701 [chloroplast] + 0.0266649 prot_G01722 [chloroplast] + 0.0144323 prot_P56761 [chloroplast] + 0.00342562 prot_P56779 [chloroplast] + 0.00150243 prot_P56781 [chloroplast] + 0.0025454 prot_P56782 [chloroplast] + 0.00239724 prot_P56790 [chloroplast] + 0.00163125 prot_P60129 [chloroplast] + 0.00139477 prot_P61839 [chloroplast] + 0.00161446 prot_P62095 [chloroplast] + 0.00152104 prot_P62100 [chloroplast] + 0.00138054 prot_P62109 [chloroplast] + 0.00172321 prot_P62113 [chloroplast] -> O2, oxygen [chloroplast] + 4 H+, proton [thylakoidLumen] + 2 Plastoquinol-9 [chloroplast]. photosystem II (EC 1.10.3.9), encoded by ATSah_0_CG10150 and ATSah_0_CG10620 and ATSah_0_CG10890 and ATSah_0_CG10980 and ATSah_0_1G15510 and ATSah_0_1G42560 and ATSah_0_1G60130 and ATSah_0_1G70900 and ATSah_0_2G15380 and ATSah_0_2G30860 and ATSah_0_3G30240 and ATSah_0_4G29200 and ATSah_0_5G64760 and AtCg00070 and AtCg00080 and AtCg00220 and AtCg00270 and AtCg00300 and AtCg00550 and AtCg00560 and AtCg00570 and AtCg00580 and AtCg00690 and AtCg00700.
- 2 H2O, water [chloroplast] + 4 H+, proton [chloroplast] + 4 Photon [chloroplast] + 2 Plastoquinone-9 [chloroplast] + 0.0101535 prot_G00236 [chloroplast] + 0.00851752 prot_G00247 [chloroplast] + 0.0043989 prot_G00294 [chloroplast] + 0.00585607 prot_G00357 [chloroplast] + 0.00411388 prot_G00602 [chloroplast] + 0.00354605 prot_G00645 [chloroplast] + 0.00334461 prot_G00899 [chloroplast] + 0.00721216 prot_G00996 [chloroplast] + 0.0106338 prot_G01424 [chloroplast] + 0.0033811 prot_G01591 [chloroplast] + 0.0118793 prot_G01662 [chloroplast] + 0.0170967 prot_G01712 [chloroplast] + 0.0266649 prot_G01722 [chloroplast] + 0.0144323 prot_P56761 [chloroplast] + 0.00342562 prot_P56779 [chloroplast] + 0.00150243 prot_P56781 [chloroplast] + 0.0025454 prot_P56782 [chloroplast] + 0.00239724 prot_P56790 [chloroplast] + 0.00163125 prot_P60129 [chloroplast] + 0.00139477 prot_P61839 [chloroplast] + 0.00161446 prot_P62095 [chloroplast] + 0.00152104 prot_P62100 [chloroplast] + 0.00138054 prot_P62109 [chloroplast] + 0.00172321 prot_P62113 [chloroplast] -> O2, oxygen [chloroplast] + 4 H+, proton [thylakoidLumen] + 2 Plastoquinol-9 [chloroplast]. photosystem II (EC 1.10.3.9), encoded by ATSah_0_CG10150 and ATSah_0_CG10620 and ATSah_0_CG10880 and ATSah_0_CG10990 and ATSah_0_1G15510 and ATSah_0_1G42560 and ATSah_0_1G60130 and ATSah_0_1G70900 and ATSah_0_2G15380 and ATSah_0_2G30860 and ATSah_0_3G30240 and ATSah_0_4G29200 and ATSah_0_5G64760 and AtCg00070 and AtCg00080 and AtCg00220 and AtCg00270 and AtCg00300 and AtCg00550 and AtCg00560 and AtCg00570 and AtCg00580 and AtCg00690 and AtCg00700.
- 2 H2O, water [chloroplast] + 4 H+, proton [chloroplast] + 4 Photon [chloroplast] + 2 Plastoquinone-9 [chloroplast] + 0.0101535 prot_G00236 [chloroplast] + 0.00851752 prot_G00247 [chloroplast] + 0.0043989 prot_G00294 [chloroplast] + 0.00585607 prot_G00357 [chloroplast] + 0.00411388 prot_G00602 [chloroplast] + 0.00354605 prot_G00645 [chloroplast] + 0.00334461 prot_G00899 [chloroplast] + 0.00721216 prot_G00996 [chloroplast] + 0.0106338 prot_G01424 [chloroplast] + 0.0170967 prot_G01606 [chloroplast] + 0.0033811 prot_G01701 [chloroplast] + 0.0118793 prot_G01704 [chloroplast] + 0.0266649 prot_G01722 [chloroplast] + 0.0144323 prot_P56761 [chloroplast] + 0.00342562 prot_P56779 [chloroplast] + 0.00150243 prot_P56781 [chloroplast] + 0.0025454 prot_P56782 [chloroplast] + 0.00239724 prot_P56790 [chloroplast] + 0.00163125 prot_P60129 [chloroplast] + 0.00139477 prot_P61839 [chloroplast] + 0.00161446 prot_P62095 [chloroplast] + 0.00152104 prot_P62100 [chloroplast] + 0.00138054 prot_P62109 [chloroplast] + 0.00172321 prot_P62113 [chloroplast] -> O2, oxygen [chloroplast] + 4 H+, proton [thylakoidLumen] + 2 Plastoquinol-9 [chloroplast]. photosystem II (EC 1.10.3.9), encoded by ATSah_0_CG10040 and ATSah_0_CG10620 and ATSah_0_CG10890 and ATSah_0_CG11090 and ATSah_0_1G15510 and ATSah_0_1G42560 and ATSah_0_1G60130 and ATSah_0_1G70900 and ATSah_0_2G15380 and ATSah_0_2G30860 and ATSah_0_3G30240 and ATSah_0_4G29200 and ATSah_0_5G64760 and AtCg00070 and AtCg00080 and AtCg00220 and AtCg00270 and AtCg00300 and AtCg00550 and AtCg00560 and AtCg00570 and AtCg00580 and AtCg00690 and AtCg00700.

Subsystem: Water-water cycle